Pathway: Arabinogalactan biosynthesis - Mycobacterium - Mycobacterium avium subsp. paratuberculosis MAP4
KEGG pathway mao00572
Organism: Mycobacterium avium subsp. paratuberculosis MAP4 (Prokaryotes > Bacteria > Actinomycetota > Mycobacterium)
Derived from the reference map by orthology, which does not show that the pathway is active here.
Only part of this genome's gene assignments is listed here.
Class: Metabolism > Glycan biosynthesis and metabolism

Galactofuranan biosynthesis, decaprenyl phosphate + UDP-GlcNAc (+ dTDP-Rha/UDP-Galf) => GL-5 (module M00888, complete in this genome):
(1) Decaprenol phosphate + UDP-N-acetyl-D-glucosamine => GlcNAc-pyrophosphoryldecaprenol. UDP-N-acetyl-D-glucosamine + Decaprenol phosphate <=> UMP + GlcNAc-pyrophosphoryldecaprenol (R12075, EC 2.7.8.35). Catalysed by UDP-GlcNAc:undecaprenyl-phosphate/decaprenyl-phosphate GlcNAc-1-phosphate transferase: MAP4_1364.
(2) GlcNAc-pyrophosphoryldecaprenol + dTDP-L-rhamnose => Rhamnosyl-N-acetyl-glucosaminyl-decaprenyl diphosphate. dTDP-L-rhamnose + GlcNAc-pyrophosphoryldecaprenol <=> dTDP + Rhamnosyl-N-acetyl-glucosaminyl-decaprenyl diphosphate (R12077, EC 2.4.1.289). Catalysed by N-acetylglucosaminyl-diphospho-decaprenol L-rhamnosyltransferase: MAP4_0403.
(3) Rhamnosyl-N-acetyl-glucosaminyl-decaprenyl diphosphate + UDP-alpha-D-galactofuranose => Glycolipid 3. UDP-alpha-D-galactofuranose + Rhamnosyl-N-acetyl-glucosaminyl-decaprenyl diphosphate <=> UDP + Glycolipid 3 (R12078, EC 2.4.1.287). Catalysed by rhamnopyranosyl-N-acetylglucosaminyl-diphospho-decaprenol beta-1,3/1,4-galactofuranosyltransferase: MAP4_3631.
(4) Glycolipid 3 => Glycolipid 4. UDP-alpha-D-galactofuranose + Glycolipid 3 <=> UDP + Glycolipid 4 (R12079, EC 2.4.1.287). Catalysed by rhamnopyranosyl-N-acetylglucosaminyl-diphospho-decaprenol beta-1,3/1,4-galactofuranosyltransferase: MAP4_3631.
(5) Glycolipid 4 => Glycolipid 5. UDP-alpha-D-galactofuranose + Glycolipid 4 <=> UDP + Glycolipid 5 (R12080, EC 2.4.1.288). Catalysed by galactofuranosylgalactofuranosylrhamnosyl-N-acetylglucosaminyl-diphospho-decaprenol beta-1,5/1,6-galactofuranosyltransferase: MAP4_3659.

Further reactions:
* AGP + Trehalose monomycolate => mAGP. Trehalose monomycolate + AGP <=> alpha,alpha-Trehalose + mAGP (R13278, EC 2.3.1.-). Catalysed by diacylglycerol O-acyltransferase / trehalose O-mycolyltransferase / mycolyltransferase Ag85: MAP4_0245, MAP4_2230, MAP4_3655.

Other genes on the map:
* MAP4_3642: arabinosyltransferase A [K11385; EC 2.4.2.-]
* MAP4_3643: arabinosyltransferase B [K11386; EC 2.4.2.-]
* MAP4_3638: putative conserved membrane protein [K13686; EC 2.4.2.46]
* MAP4_3656: arabinofuranosyltransferase [K13687; EC 2.4.2.-]
* MAP4_1019: conserved membrane protein [K16647; EC 2.4.2.47]
* MAP4_0086: arabinofuranan 3-O-arabinosyltransferase [K16648; EC 2.4.2.-]
* MAP4_3628: D-galactosaminyltransferase [K22902]
* MAP4_0401: cell wall biosynthesis protein [K27775]

Modules complete in this genome:
* Galactofuranan biosynthesis, decaprenyl phosphate + UDP-GlcNAc (+ dTDP-Rha/UDP-Galf) => GL-5 (M00888)
